One subsystem of KBase model GCF_000018105.1, a genome-scale metabolic model of Acaryochloris marina MBIC11017: 4 reactions and 7 genes.
The model file names no subsystems; reactions are grouped by the subsystem or pathway that their identifiers have in BiGG, VMH, KEGG or MetaCyc, so a group may be only a fragment of its pathway.

reaction | equation | compartment | EC | gene rule | PMID
gamma-L-Glutamyl-L-cysteine:glycine ligase (ADP-forming) | ATP + Glycine + gamma-Glutamylcysteine => ADP + Phosphate + GSH + H+ | cytosol | 6.3.2.3 | AM1_RS25225 and AM1_RS28540 | -
glutathione gamma-glutamylaminopeptidase | H2O + GSH <=> L-Glutamate + Cys-Gly | cytosol | 2.3.2.2, 3.4.19.13 | AM1_RS27320 | -
L-cysteinylglycine dipeptidase | H2O + Cys-Gly <=> Glycine + L-Cysteine | cytosol | 3.4.11.1, 3.4.11.2, 3.4.11.23 | AM1_RS04710 or AM1_RS13550 or AM1_RS04855 or AM1_RS04855 | -
glutathione:NADP+ oxidoreductase | NADP + 2 GSH <=> NADPH + H+ + Oxidized glutathione | cytosol | 1.6.4.2, 1.8.1.7 | AM1_RS16700 | -

Genes: AM1_RS25225, AM1_RS28540, AM1_RS04710, AM1_RS13550, AM1_RS04855, AM1_RS27320, AM1_RS16700

Subsystem: Glutathione metabolism